Methane metabolism - Salmonella enterica subsp. enterica serovar 4,[5],12:i:- 08-1736
KEGG pathway seen00680
Organism: Salmonella enterica subsp. enterica serovar 4,[5],12:i:- 08-1736 (Prokaryotes > Bacteria > Enterobacteria > Salmonella)
The steps and any description are KEGG's general ones. This genome's genes are matched to them by orthology.
Class: Metabolism > Energy metabolism

Formaldehyde assimilation, xylulose monophosphate pathway (module M00344, partly present):
(1) Formaldehyde => Glycerone. Reaction R01440. No gene is listed for this step.
(2) Glycerone => Glycerone phosphate. Reaction R01011. No gene is listed for this step.
(3) Glycerone phosphate <=> D-Fructose 1,6-bisphosphate. D-Fructose 1,6-bisphosphate <=> Glycerone phosphate + D-Glyceraldehyde 3-phosphate (R01068, EC 4.1.2.13). Catalysed by fructose-bisphosphate aldolase, class II: SE451236_21455; fructose-bisphosphate aldolase, class I: SE451236_16905.
(4) D-Fructose 1,6-bisphosphate => D-Fructose 6-phosphate. D-Fructose 1,6-bisphosphate + H2O <=> D-Fructose 6-phosphate + Orthophosphate (R00762, EC 3.1.3.11). Catalysed by fructose-1,6-bisphosphatase II: SE451236_00465; fructose-1,6-bisphosphatase I: SE451236_05105.

Further reactions:
  Glycine => L-Serine. 5,10-Methylenetetrahydrofolate + Glycine + H2O <=> Tetrahydrofolate + L-Serine (R00945, EC 2.1.2.1). Catalysed by glycine hydroxymethyltransferase: glyA (SE451236_19000).
  2-Phospho-D-glycerate <=> Phosphoenolpyruvate. 2-Phospho-D-glycerate <=> Phosphoenolpyruvate + H2O (R00658, EC 4.2.1.11). Catalysed by enolase 1/2/3: eno (SE451236_20855).
  Phosphoenolpyruvate => Oxaloacetate. Orthophosphate + Oxaloacetate <=> H2O + Phosphoenolpyruvate + CO2 (R00345, EC 4.1.1.31). Catalysed by phosphoenolpyruvate carboxylase: SE451236_00290.
  Oxaloacetate => (S)-Malate. (S)-Malate + NAD+ <=> Oxaloacetate + NADH + H+ (R00342, EC 1.1.1.37). Catalysed by malate dehydrogenase: SE451236_22910.
  (2R)-3-Sulfolactate => 3-Sulfopyruvate. (2R)-3-Sulfolactate + NAD+ <=> 3-Sulfopyruvate + NADH + H+ (R07136, EC 1.1.1.37). Catalysed by malate dehydrogenase: SE451236_22910.
  D-Fructose 6-phosphate => D-Fructose 1,6-bisphosphate. ATP + D-Fructose 6-phosphate <=> ADP + D-Fructose 1,6-bisphosphate (R00756, EC 2.7.1.11). Catalysed by 6-phosphofructokinase 1: SE451236_00580; 6-phosphofructokinase 2: SE451236_12500.
  L-Serine => 5,10-Methylenetetrahydromethanopterin. L-Serine + 5,6,7,8-Tetrahydromethanopterin <=> 5,10-Methylenetetrahydromethanopterin + Glycine + H2O (R09099, EC 2.1.2.1). Catalysed by glycine hydroxymethyltransferase: glyA.
  Formate => CO2. Formate + NAD+ <=> H+ + CO2 + NADH (R00519, EC 1.17.1.9). Catalysed by formate dehydrogenase major subunit: SE451236_00715, SE451236_00720; formate dehydrogenase iron-sulfur subunit: SE451236_00725; formate dehydrogenase subunit gamma: SE451236_00730.
  CO2 => Formate. CO2 + Hydrogen <=> Formate (R12754, EC 1.17.98.5). Catalysed by formate dehydrogenase (hydrogenase) / hydrogen-dependent carbon dioxide reductase: SE451236_04455, SE451236_04460.
  S-(Hydroxymethyl)glutathione => S-Formylglutathione. S-(Hydroxymethyl)glutathione + NAD+ <=> S-Formylglutathione + NADH + H+ (R06983, EC 1.1.1.284). Catalysed by S-(hydroxymethyl)glutathione dehydrogenase / alcohol dehydrogenase: SE451236_14045.
  Trimethylamine N-oxide => Trimethylamine. Trimethylamine + 2 Ferricytochrome c + H2O <=> Trimethylamine N-oxide + 2 Ferrocytochrome c + 2 H+ (R02560, EC 1.7.2.3). Catalysed by trimethylamine-N-oxide reductase (cytochrome c): SE451236_01785.

Other genes on the map:
  SE451236_01780: trimethylamine N-oxide reductase cytochrome [K03532]

Modules complete in this genome:
  Serine biosynthesis, glycerate-3P => serine (M00020)
